AGORA2 Cutibacterium acnes HL110PA1: Nucleotide interconversion
Organism: Cutibacterium acnes HL110PA1
72 reactions and 47 genes.

1. 2,3-Cyclic UMP 3-nucleotidohydrolase (23PDE2), EC 3.1.4.16
   2,3-cyclic UMP(1-) + Water → 3-UMP(2-) + proton  (cytosol)
   Genes: HMPREF9575_RS07870 or HMPREF9575_RS07865

2. 2,3-Cyclic CMP 3-nucleotidohydrolase (23PDE4), EC 3.1.4.16
   2,3-Cyclic CMP + Water → 3-cmp + proton  (cytosol)
   Genes: HMPREF9575_RS07870 or HMPREF9575_RS07865

3. 2,3-Cyclic AMP 3-nucleotidohydrolase (23PDE7), EC 3.1.4.16
   2,3-Cyclic AMP + Water → 3-AMP(2-) + proton  (cytosol)
   Genes: HMPREF9575_RS07870 or HMPREF9575_RS07865

4. 2,3-Cyclic GMP 3-nucleotidohydrolase (23PDE9), EC 3.1.4.16
   2,3-Cyclic GMP + Water → 3-GMP + proton  (cytosol)
   Genes: HMPREF9575_RS07865 or HMPREF9575_RS07870

5. Adenylate Kinase (ADK1), EC 2.7.4.3
   AMP + ATP ⇌ 2 ADP  (cytosol)
   Genes: 765077.3.744_17.peg

6. Adentylate Kinase (GTP) (ADK3), EC 2.7.4.10, 2.7.4.4
   AMP + GTP ⇌ ADP + GDP  (cytosol)
   Genes: 765077.3.744_17.peg

7. Adenylate Cyclase (ADNCYC), EC 4.6.1.1
   ATP → 3,5-cyclic AMP(1-) + Diphosphate  (cytosol)
   Genes: HMPREF9575_RS05475 or HMPREF9575_RS05475

8. ADPribose Diphosphatase (ADPRDP), EC 3.6.1.13
   ADPribose + Water → AMP + 2 proton + alpha-D-Ribose 5-phosphate  (cytosol)
   Genes: HMPREF9575_RS03950 or WP_002531309.1

9. Adenylosuccinate Synthase (ADSS), EC 6.3.4.4
   L-aspartate + GTP + IMP → N6-(1,2-Dicarboxyethyl)-AMP + GDP + 2 proton + hydrogenphosphate  (cytosol)
   Genes: 765077.3.540.peg

10. 3, 5-Bisphosphate Nucleotidase (BPNT), EC 3.1.3.7, 3.1.3.97
   Water + adenosine 3,5-bismonophosphate(4-) → AMP + hydrogenphosphate  (cytosol)

11. ATPcytidine 5-Phosphotransferase (CYTDK1), EC 2.7.1.213, 2.7.1.48
   ATP + Cytidine → ADP + CMP + proton  (cytosol)
   Genes: WP_002515978.1

12. cytidine kinase (GTP) (CYTDK2), EC 2.7.1.213, 2.7.1.48
   Cytidine + GTP → CMP + GDP + proton  (cytosol)
   Genes: WP_002515978.1

13. Cytidylate Kinase (CMP) (CYTK1), EC 2.7.4.14, 2.7.4.25
   ATP + CMP ⇌ ADP + CDP  (cytosol)
   Genes: HMPREF9575_RS03105 or WP_002516760.1

14. adenylate kinase (CTP) (ADK5)
   AMP + CTP ⇌ ADP + CDP  (cytosol)
   Genes: 765077.3.744_17.peg

15. Nucleoside-Diphosphate Kinase (ATP:CDP) (NDPK3), EC 2.7.4.6
   ATP + CDP ⇌ ADP + CTP  (cytosol)
   Genes: HMPREF9575_RS01285 or WP_002515614.1

16. ribonucleoside-triphosphate reductase (CTP) (RNTR3), EC 1.17.4.2
   CTP + Reduced thioredoxin → dCTP + Water + Oxidized thioredoxin  (cytosol)
   Genes: HMPREF9575_RS09305

17. adenylate kinase (dCTP) (ADK8)
   AMP + dCTP ⇌ ADP + dCDP  (cytosol)
   Genes: 765077.3.744_17.peg

18. Cytidylate Kinase (dCMP) (CYTK2), EC 2.7.4.13, 2.7.4.14, 2.7.4.25
   ATP + dCMP ⇌ ADP + dCDP  (cytosol)
   Genes: WP_002516760.1 or HMPREF9575_RS03105

19. Nucleoside-Diphosphate Kinase (ATP:dCDP) (NDPK7), EC 2.7.4.6
   ATP + dCDP ⇌ ADP + dCTP  (cytosol)
   Genes: HMPREF9575_RS01285 or WP_002515614.1

20. Ribonucleoside-Diphosphate Reductase (CDP) (RNDR3), EC 1.17.4.1
   CDP + Reduced thioredoxin → dCDP + Water + Oxidized thioredoxin  (cytosol)
   Genes: HMPREF9575_RS09215 or HMPREF9575_RS09210

21. Deoxyguanylate Kinase (dGMP:ATP) (DGK1), EC 2.7.4.12, 2.7.4.13, 2.7.4.8
   ATP + dGMP ⇌ ADP + dGDP  (cytosol)
   Genes: (HMPREF9575_RS03015 or WP_002516820.1) or (HMPREF9575_RS03015 or WP_002516820.1)

22. adenylate kinase (dGTP) (ADK9)
   AMP + dGTP ⇌ ADP + dGDP  (cytosol)
   Genes: 765077.3.744_17.peg

23. Nucleoside-Diphosphate Kinase (ATP:dGDP) (NDPK5), EC 2.7.4.6
   ATP + dGDP ⇌ ADP + dGTP  (cytosol)
   Genes: HMPREF9575_RS01285 or WP_002515614.1

24. Nucleoside triphosphate tripolyhydrolase (NTPTP1), EC 3.1.5.1
   dGTP + Water → Deoxyguanosine + triphosphate(5-)  (cytosol)
   Genes: WP_002525624.1

25. adenylate kinase (Inorganic triphosphate) (ADK2), EC 2.7.4.3
   AMP + triphosphate(5-) ⇌ ADP + Diphosphate  (cytosol)
   Genes: WP_002517589.1 or HMPREF9575_RS07705

26. Deoxyuridine Kinase (ATP:Deoxyuridine) (DURIK1), EC 2.7.1.145, 2.7.1.21
   ATP + Deoxyuridine → ADP + dUMP + proton  (cytosol)
   Genes: HMPREF9575_RS02315 or WP_002518996.1

27. Thymidylate Synthase (TMDS), EC 2.1.1.45
   dUMP + 5,10-Methylenetetrahydrofolate → 7,8-Dihydrofolate + dTMP  (cytosol)
   Genes: 765077.3.694_20.peg

28. DTMP Kinase (DTMPK), EC 2.7.4.12, 2.7.4.13, 2.7.4.9
   ATP + dTMP → ADP + dTDP  (cytosol)
   Genes: HMPREF9575_RS05740 or WP_002517149.1

29. adenylate kinase (dTTP) (ADK10)
   AMP + dTTP ⇌ ADP + dTDP  (cytosol)
   Genes: 765077.3.744_17.peg

30. Nucleoside-Diphosphate Kinase (ATP:dTDP) (NDPK4), EC 2.7.4.6
   ATP + dTDP ⇌ ADP + dTTP  (cytosol)
   Genes: HMPREF9575_RS01285 or WP_002515614.1

31. ATP:dUMP Phosphotransferase (URIDK3), EC 3.2.1.18
   ATP + dUMP ⇌ ADP + dUDP  (cytosol)
   Genes: (WP_002516820.1 or HMPREF9575_RS03015) or WP_002517149.1

32. adenylate kinase (dUTP) (ADK11)
   AMP + dUTP ⇌ ADP + dUDP  (cytosol)
   Genes: 765077.3.744_17.peg

33. Nucleoside-Diphosphate Kinase (ATP:dUDP) (NDPK6), EC 2.7.4.6
   ATP + dUDP ⇌ ADP + dUTP  (cytosol)
   Genes: HMPREF9575_RS01285 or WP_002515614.1

34. Deoxyuridine Phosphorylase (DURIPP), EC 2.4.2.1, 2.4.2.2, 2.4.2.3, 2.4.2.4
   Deoxyuridine + hydrogenphosphate ⇌ 2-Deoxy-D-ribose 1-phosphate + uracil  (cytosol)
   Genes: HMPREF9575_RS07205 or WP_002519602.1

35. IMP Dehydrogenase (IMPD), EC 1.1.1.205
   Water + IMP + Nicotinamide adenine dinucleotide → proton + Nicotinamide adenine dinucleotide - reduced + Xanthosine 5-phosphate  (cytosol)
   Genes: 765077.3.816_19.peg

36. GMP Synthase (GMPS2), EC 6.3.5.2
   ATP + L-glutamine + Water + Xanthosine 5-phosphate → AMP + L-glutamate + GMP + 2 proton + Diphosphate  (cytosol)
   Genes: 765077.3.2282_17.peg or 765077.3.811_17.peg or 765077.3.812_18.peg

37. Guanylate Kinase (GMP:ATP) (GK1), EC 2.7.4.8
   ATP + GMP ⇌ ADP + GDP  (cytosol)
   Genes: (WP_002516820.1 or HMPREF9575_RS03015) or (HMPREF9575_RS03015 or WP_002516820.1)

38. guanylate kinase (GMPdATP) (GK2), EC 2.7.4.8
   dATP + GMP ⇌ dADP + GDP  (cytosol)
   Genes: WP_002516820.1 or HMPREF9575_RS03015

39. adenylate kinase (dATP) (ADK7)
   AMP + dATP ⇌ ADP + dADP  (cytosol)
   Genes: 765077.3.744_17.peg

40. Nucleoside-Diphosphate Kinase (ATP:dADP) (NDPK8), EC 2.7.4.6
   ATP + dADP ⇌ ADP + dATP  (cytosol)
   Genes: HMPREF9575_RS01285 or WP_002515614.1

41. ATP:AMP Phosphotransferase Ec:2.7.4.11 (r0345)
   ATP + dAMP(2-) ⇌ ADP + dADP  (cytosol)
   Genes: HMPREF9575_RS07705 or WP_002517589.1

42. 5-Nucleotidase (GMP) (NTD9), EC 3.1.3.5
   GMP + Water → Guanosine + hydrogenphosphate  (cytosol)
   Genes: HMPREF9575_RS09085 or HMPREF9575_RS09090

43. Guanosine ribohydrolase (GNNUC), EC 3.2.2.1
   Guanosine + Water → Guanine + D-ribose  (cytosol)
   Genes: HMPREF9575_RS08990 or WP_002519490.1

44. Guanosine Aminohydrolase (r1384), EC 3.5.4.15
   Guanosine + Water + proton ⇌ Ammonium + xanthosine  (cytosol)
   Genes: WP_002520514.1 or HMPREF9575_RS02700

45. Purine-Nucleoside Phosphorylase (Xanthosine) (PUNP7), EC 2.4.2.-, 2.4.2.1
   hydrogenphosphate + xanthosine ⇌ alpha-D-Ribose 1-phosphate + Xanthine  (cytosol)
   Genes: HMPREF9575_RS07205 or WP_002519602.1

46. Purine-Nucleoside Phosphorylase (Adenosine) (PUNP1), EC 2.4.2.1
   Adenosine + hydrogenphosphate ⇌ Adenine + alpha-D-Ribose 1-phosphate  (cytosol)
   Genes: HMPREF9575_RS07205 or WP_002519602.1

47. Xanthosine hydrolase (XTSNH), EC 3.2.2.8
   Water + xanthosine → D-ribose + Xanthine  (cytosol)
   Genes: HMPREF9575_RS08990 or WP_002519490.1

48. 5-Nucleotidase (XMP) (NTD10), EC 3.1.3.5
   Water + Xanthosine 5-phosphate → hydrogenphosphate + xanthosine  (cytosol)
   Genes: HMPREF9575_RS09090 or HMPREF9575_RS09085

49. Inosine hydrolase (INSH), EC 3.2.2.8
   Water + Inosine → Hypoxanthine + D-ribose  (cytosol)
   Genes: HMPREF9575_RS08990 or WP_002519490.1

50. Nucleoside-Diphosphate Kinase (ATP:GDP) (NDPK1), EC 2.7.4.6
   ATP + GDP ⇌ ADP + GTP  (cytosol)
   Genes: HMPREF9575_RS01285 or WP_002515614.1

51. Nucleoside-Diphosphate Kinase (ATP:DIDP) (NDPK10), EC 2.7.4.6
   ATP + dIDP ⇌ ADP + dITP(4-)  (cytosol)
   Genes: WP_002515614.1

52. Nucleoside-Diphosphate Kinase (ATP:UDP) (NDPK2), EC 2.7.4.6
   ATP + UDP ⇌ ADP + UTP  (cytosol)
   Genes: 765077.3.2168_16.peg

53. CTP Synthase (NH3) (CTPS1), EC 6.3.4.2
   ATP + Ammonium + UTP → ADP + CTP + 2 proton + hydrogenphosphate  (cytosol)
   Genes: HMPREF9575_RS03955 or (WP_002550479.1 or HMPREF9575_RS10840)

54. UTPcytidine 5-phosphotransferase (CYTDK4), EC 2.7.1.48
   Cytidine + UTP → CMP + proton + UDP  (cytosol)
   Genes: WP_002515978.1

55. ribonucleoside-triphosphate reductase (UTP) (RNTR4), EC 1.17.4.2
   Reduced thioredoxin + UTP → dUTP + Water + Oxidized thioredoxin  (cytosol)
   Genes: HMPREF9575_RS09305

56. Uridine triphosphate:AMP phosphotransferase (UTPATPT), EC 2.7.4.10
   AMP + UTP ⇌ ADP + UDP  (cytosol)
   Genes: 765077.3.744_17.peg

57. ATP:nucleoside-phosphate phosphotransferase (NPPH)
   ATP + Nucleoside phosphate ⇌ ADP + Nucleoside diphosphate  (cytosol)
   Genes: WP_002516820.1 or HMPREF9575_RS03015

58. 5-Nucleotidase (dAMP) (NTD6), EC 3.1.3.5, 3.1.3.89
   dAMP(2-) + Water → 2-deoxyadenosine + hydrogenphosphate  (cytosol)
   Genes: HMPREF9575_RS09085 or HMPREF9575_RS09090

59. Deoxyadenosine Deaminase (DADA), EC 3.5.4.4
   2-deoxyadenosine + Water + proton → Deoxyinosine + Ammonium  (cytosol)
   Genes: WP_002523602.1 or HMPREF9575_RS04035

60. 5-Nucleotidase (AMP) (NTD7), EC 3.1.3.5
   AMP + Water → Adenosine + hydrogenphosphate  (cytosol)
   Genes: HMPREF9575_RS09085 or HMPREF9575_RS09090

61. Adenosine Kinase (ADNK1), EC 2.7.1.20, 2.7.1.74
   Adenosine + ATP → ADP + AMP + proton  (cytosol)
   Genes: HMPREF9575_RS01140 or WP_002519108.1

62. 5-Nucleotidase (dGMP) (NTD8), EC 3.1.3.5, 3.1.3.89
   dGMP + Water → Deoxyguanosine + hydrogenphosphate  (cytosol)
   Genes: HMPREF9575_RS09090 or HMPREF9575_RS09085

63. Ribonucleoside-Diphosphate Reductase (ADP) (RNDR1), EC 1.17.4.1
   ADP + Reduced thioredoxin → dADP + Water + Oxidized thioredoxin  (cytosol)
   Genes: HMPREF9575_RS09215 or HMPREF9575_RS09210

64. Ribonucleoside-Diphosphate Reductase (GDP) (RNDR2), EC 1.17.4.1
   GDP + Reduced thioredoxin → dGDP + Water + Oxidized thioredoxin  (cytosol)
   Genes: HMPREF9575_RS09215 or HMPREF9575_RS09210

65. Ribonucleoside-Diphosphate Reductase (UDP) (RNDR4), EC 1.17.4.1
   Reduced thioredoxin + UDP → dUDP + Water + Oxidized thioredoxin  (cytosol)
   Genes: HMPREF9575_RS09215 or HMPREF9575_RS09210

66. ribonucleoside-triphosphate reductase (ATP) (RNTR1), EC 1.17.4.2
   ATP + Reduced thioredoxin → dATP + Water + Oxidized thioredoxin  (cytosol)
   Genes: HMPREF9575_RS09305

67. ribonucleoside-triphosphate reductase (GTP) (RNTR2), EC 1.17.4.2
   GTP + Reduced thioredoxin → dGTP + Water + Oxidized thioredoxin  (cytosol)
   Genes: HMPREF9575_RS09305

68. Sulfate Adenylyltransferase (SADT), EC 2.7.7.4
   ATP + proton + sulfate → 5-adenylyl sulfate(2-) + Diphosphate  (cytosol)
   Genes: 765077.3.906_4.peg or 765077.3.908_11.peg

69. Thymidine Kinase (ATP:Thymidine) (TMDK1), EC 2.7.1.145, 2.7.1.21
   ATP + Thymidine → ADP + dTMP + proton  (cytosol)
   Genes: HMPREF9575_RS02315 or WP_002518996.1

70. UMP Kinase (UMPK), EC 2.7.4.14, 2.7.4.22, 2.7.4.4
   ATP + UMP ⇌ ADP + UDP  (cytosol)
   Genes: (HMPREF9575_RS07705 or WP_002517589.1) or (WP_002516820.1 or HMPREF9575_RS03015)

71. ITPcytidine 5-phosphotransferase (CYTDK3), EC 2.7.4.14
   Cytidine + ITP(3-) → CMP + proton + IDP(3-)  (cytosol)
   Genes: HMPREF9575_RS03105 or WP_002516760.1

72. Nucleoside-Diphosphate Kinase (ATP:IDP) (NDPK9), EC 2.7.4.6
   ATP + IDP(3-) ⇌ ADP + ITP(3-)  (cytosol)
   Genes: HMPREF9575_RS01285 or WP_002515614.1